Phenylalanine metabolism in an organism or community that the file does not name
Subsystem of allWorkspace (diCenzo-GC/Tn-Core), a genome-scale metabolic model of an organism or community that the file does not name. It holds 6 reactions and 11 genes.
The model file names no subsystems; reactions are grouped by the subsystem or pathway that their identifiers have in BiGG, VMH, KEGG or MetaCyc, so a group may be only a fragment of its pathway.

reaction | equation | compartment | EC | gene rule | PMID
L-Phenylalanine carboxy-lyase | H+ + L-Phenylalanine → CO2 + Phenethylamine | cytosol | 4.1.1.28, 4.1.1.53 | smb21414 | -
(S)-3-hydroxyacyl-CoA:NAD+ oxidoreductase | NAD + (3S)-3-Hydroxyadipyl-CoA ⇌ H+ + NADH + 3-Oxoadipyl-CoA | cytosol | 1.1.1.157, 1.1.1.35 | (smc01638 or smc02227) and smc02227 | -
Succinyl-CoA:acetyl-CoA C-acyltransferase | Acetyl-CoA + Succinyl-CoA ⇌ CoA + 3-Oxoadipyl-CoA | cytosol | 2.3.1.-, 2.3.1.16, 2.3.1.174 | smb20589 | -
Phenylacetaldehyde:NAD+ oxidoreductase | H2O + NAD + alpha-Tolualdehyde ⇌ H+ + NADH + PACT | cytosol | 1.2.1.39, 1.2.1.5 | sma1415 | -
L-Phenylalanine:2-oxoglutarate aminotransferase | L-Phenylalanine + 2-Oxoglutarate ⇌ L-Glutamate + Phenylpyruvate | cytosol | 2.6.1.1, 2.6.1.5, 2.6.1.57 | smc03885 and (smc02393 or smc00710 or sma0387) | -
Phenylpyruvate:oxygen oxidoreductase (hydroxylating,decarboxylating) | O2 + Phenylpyruvate → CO2 + 2-Hydroxyphenylacetate | cytosol | 1.13.11.27 | smc03211 or smb20581 | -

Genes: smb21414, smc03211, smb20581, smc01638, smc02227, sma1415, smc03885, smc02393, smc00710, sma0387, smb20589